Glycolysis / Gluconeogenesis in Homo sapiens
Subsystem of ecModel_batch (SysBioChalmers/EnzymeConstrained_humanModels), a genome-scale metabolic model of Homo sapiens. It holds 120 reactions and 54 genes.

- ethanol + NAD+ -> pmet_HMR_3905 in the cytosol. (arm), encoded by ADHFE1 or PTGR3 or ADH5.
- pmet_HMR_3905 [cytosol] + 0.0064977 prot_Q8IWW8 [extracellular] -> acetaldehyde [cytosol] + H+ [cytosol] + NADH [cytosol]. (No1), encoded by ADHFE1.
- acetaldehyde + H2O + NADP+ -> pmet_HMR_4283 in the cytosol. (arm), encoded by ALDH3B1 or ALDH1A3.
- pmet_HMR_4283 [cytosol] + 7.1592e-06 prot_P43353 [extracellular] -> acetate [cytosol] + 2 H+ [cytosol] + NADPH [cytosol]. (No1), encoded by ALDH3B1.
- acetate [cytosol] + ATP [cytosol] + CoA [cytosol] + 2.9551e-08 prot_Q9NR19 [extracellular] -> acetyl-CoA [cytosol] + AMP [cytosol] + PPi [cytosol]. (No1), encoded by ACSS2.
- acetate [cytosol] + ATP [cytosol] + H+ [cytosol] + 2.9551e-08 prot_Q9NR19 [extracellular] -> acetyl adenylate [cytosol] + PPi [cytosol]. (No1), encoded by ACSS2.
- acetyl adenylate [cytosol] + CoA [cytosol] + 1.917e-06 prot_Q9NR19 [extracellular] -> acetyl-CoA [cytosol] + AMP [cytosol] + H+ [cytosol]. (No1), encoded by ACSS2.
- pmet_HMR_4283 [cytosol] + 7.1592e-06 prot_P47895 [extracellular] -> acetate [cytosol] + 2 H+ [cytosol] + NADPH [cytosol]. (No2), encoded by ALDH1A3.
- pmet_HMR_3905 [cytosol] + 0.00057249 prot_Q8N4Q0 [extracellular] -> acetaldehyde [cytosol] + H+ [cytosol] + NADH [cytosol]. (No2), encoded by PTGR3.
- pmet_HMR_3905 [cytosol] + 1.5288e-07 prot_P11766 [extracellular] -> acetaldehyde [cytosol] + H+ [cytosol] + NADH [cytosol]. (No3), encoded by ADH5.
- ethanol [cytosol] + NADP+ [cytosol] + 2.0839e-07 prot_P14550 [extracellular] -> acetaldehyde [cytosol] + H+ [cytosol] + NADPH [cytosol]. (No1), encoded by AKR1A1.
- acetaldehyde + H2O + NAD+ -> pmet_HMR_8357 in the mitochondria. (arm), encoded by ALDH3A2 or ALDH2 or ALDH1B1 or ALDH9A1 or ALDH7A1.
- pmet_HMR_8357 [mitochondria] + 1.41e-05 prot_P51648 [extracellular] -> acetate [mitochondria] + 2 H+ [mitochondria] + NADH [mitochondria]. (No1), encoded by ALDH3A2.
- acetate + ATP + CoA -> pmet_HMR_4099 in the mitochondria. (arm), encoded by ACSS3 or ACSS1.
- pmet_HMR_4099 [mitochondria] + 2.9551e-08 prot_Q9H6R3 [extracellular] -> acetyl-CoA [mitochondria] + AMP [mitochondria] + PPi [mitochondria]. (No1), encoded by ACSS3.
- pmet_HMR_4099 [mitochondria] + 2.9551e-08 prot_Q9NUB1 [extracellular] -> acetyl-CoA [mitochondria] + AMP [mitochondria] + PPi [mitochondria]. (No2), encoded by ACSS1.
- pmet_HMR_8357 [mitochondria] + 1.41e-05 prot_P05091 [extracellular] -> acetate [mitochondria] + 2 H+ [mitochondria] + NADH [mitochondria]. (No2), encoded by ALDH2.
- pmet_HMR_8357 [mitochondria] + 1.41e-05 prot_P30837 [extracellular] -> acetate [mitochondria] + 2 H+ [mitochondria] + NADH [mitochondria]. (No3), encoded by ALDH1B1.
- pmet_HMR_8357 [mitochondria] + 1.41e-05 prot_P49189 [extracellular] -> acetate [mitochondria] + 2 H+ [mitochondria] + NADH [mitochondria]. (No4), encoded by ALDH9A1.
- pmet_HMR_8357 [mitochondria] + 1.41e-05 prot_P49419 [extracellular] -> acetate [mitochondria] + 2 H+ [mitochondria] + NADH [mitochondria]. (No5), encoded by ALDH7A1.
- H2O [cytosol] + methylglyoxal [cytosol] + NADP+ [cytosol] + 0.00057249 prot_Q8N4Q0 [extracellular] -> 2 H+ [cytosol] + NADPH [cytosol] + pyruvate [cytosol]. (No1), encoded by PTGR3.
- H+ + NADH + pyruvate -> pmet_HMR_4388 in the cytosol. (arm), encoded by LDHB or LDHA or UEVLD.
- 1.0046e-06 prot_P07195 [extracellular] + pmet_HMR_4388 [cytosol] -> L-lactate [cytosol] + NAD+ [cytosol]. (No1), encoded by LDHB.
- L-lactate + NAD+ -> pmet_HMR_4388_REV in the cytosol. (reversible) (arm), encoded by LDHB or LDHA or UEVLD.
- 4.6296e-06 prot_P07195 [extracellular] + pmet_HMR_4388_REV [cytosol] -> H+ [cytosol] + NADH [cytosol] + pyruvate [cytosol]. (reversible) (No1), encoded by LDHB.
- 4.6296e-06 prot_P00338 [extracellular] + pmet_HMR_4388_REV [cytosol] -> H+ [cytosol] + NADH [cytosol] + pyruvate [cytosol]. (reversible) (No2), encoded by LDHA.
- 4.6296e-06 prot_Q8IX04 [extracellular] + pmet_HMR_4388_REV [cytosol] -> H+ [cytosol] + NADH [cytosol] + pyruvate [cytosol]. (reversible) (No3), encoded by UEVLD.
- 1.0046e-06 prot_P00338 [extracellular] + pmet_HMR_4388 [cytosol] -> L-lactate [cytosol] + NAD+ [cytosol]. (No2), encoded by LDHA.
- 1.0046e-06 prot_Q8IX04 [extracellular] + pmet_HMR_4388 [cytosol] -> L-lactate [cytosol] + NAD+ [cytosol]. (No3), encoded by UEVLD.
- glucose-6-phosphate [endoplasmic reticulum] + H2O [endoplasmic reticulum] + 2.989e-06 prot_Q9BUM1 [extracellular] -> glucose [endoplasmic reticulum] + Pi [endoplasmic reticulum]. (No1), encoded by G6PC3.
- H+ [mitochondria] + lipoamide [mitochondria] + pyruvate [mitochondria] + 3.9739e-06 prot_P08559 [extracellular] + 3.9739e-06 prot_P11177 [extracellular] -> CO2 [mitochondria] + S-acetyldihydrolipoamide [mitochondria]. (No1), encoded by PDHA1 and PDHB.
- CoA [mitochondria] + S-acetyldihydrolipoamide [mitochondria] + 3.0899e-07 prot_P08559 [extracellular] + 3.0899e-07 prot_P11177 [extracellular] + 3.0899e-07 prot_P09622 [extracellular] + 3.0899e-07 prot_P10515 [extracellular] -> acetyl-CoA [mitochondria] + dihydrolipoamide [mitochondria]. (No1), encoded by DLD and PDHA1 and DLAT and PDHB.
- ethanol [peroxisome] + H2O2 [peroxisome] + 1.2801e-09 prot_P04040 [extracellular] -> acetaldehyde [peroxisome] + 2 H2O [peroxisome]. (No1), encoded by CAT.
- FAD [mitochondria] + sn-glycerol-3-phosphate [cytosol] + 8.3417e-06 prot_P43304 [extracellular] -> DHAP [cytosol] + FADH2 [mitochondria]. Glycerol-3-Phosphate Dehydrogenase (FAD), Mitochondrial (No1), encoded by GPD2.
- DHAP + erythrose-4-phosphate -> pmet_HMR_4355 in the cytosol. (arm), encoded by ALDOC or ALDOA or LOC112694756.
- pmet_HMR_4355 [cytosol] + 4.6529e-06 prot_P09972 [extracellular] -> sedoheptulose-1,7-bisphosphate [cytosol]. (No1), encoded by ALDOC.
- pmet_HMR_4355 [cytosol] + 4.6529e-06 prot_P04075 [extracellular] -> sedoheptulose-1,7-bisphosphate [cytosol]. (No2), encoded by ALDOA.
- DHAP + GAP -> pmet_HMR_4375 in the cytosol. (arm), encoded by ALDOC or ALDOA or LOC112694756.
- 4.6529e-06 prot_P09972 [extracellular] + pmet_HMR_4375 [cytosol] -> fructose-1,6-bisphosphate [cytosol]. (No1), encoded by ALDOC.
- fructose-1,6-bisphosphate [cytosol] + H2O [cytosol] + 1.182e-05 prot_P09467 [extracellular] -> fructose-6-phosphate [cytosol] + Pi [cytosol]. (No1), encoded by FBP1.
- ATP + fructose-6-phosphate -> pmet_HMR_4379 in the cytosol. (arm), encoded by PFKP or PFKL or PFKM.
- pmet_HMR_4379 [cytosol] + 7.7809e-07 prot_Q01813 [extracellular] -> ADP [cytosol] + fructose-1,6-bisphosphate [cytosol] + H+ [cytosol]. (No1), encoded by PFKP.
- fructose-1,6-bisphosphate -> pmet_HMR_4375_REV in the cytosol. (reversible) (arm), encoded by ALDOC or ALDOA or LOC112694756.
- 4.6529e-06 prot_P09972 [extracellular] + pmet_HMR_4375_REV [cytosol] -> DHAP [cytosol] + GAP [cytosol]. (reversible) (No1), encoded by ALDOC.
- DHAP [cytosol] + 2.9064e-08 prot_P60174 [extracellular] -> GAP [cytosol]. (No1), encoded by TPI1.
- GAP [cytosol] + NAD+ [cytosol] + Pi [cytosol] + 1.3959e-06 prot_P04406 [extracellular] -> 1,3-bisphospho-D-glycerate [cytosol] + H+ [cytosol] + NADH [cytosol]. (reversible) (No1), encoded by GAPDH.
- 1,3-bisphospho-D-glycerate + ADP -> pmet_HMR_4368 in the cytosol. (arm), encoded by PGK1 or MIA3.
- pmet_HMR_4368 [cytosol] + 1.055e-07 prot_P00558 [extracellular] -> 3-phospho-D-glycerate [cytosol] + ATP [cytosol]. (No1), encoded by PGK1.
- 3-phospho-D-glycerate -> pmet_HMR_4365_REV in the cytosol. (reversible) (arm), encoded by PGAM1 or BPGM.
- 5.2411e-07 prot_P18669 [extracellular] + pmet_HMR_4365_REV [cytosol] -> 2-phospho-D-glycerate [cytosol]. (reversible) (No1), encoded by PGAM1.
- 2-phospho-D-glycerate -> pmet_HMR_4363 in the cytosol. (arm), encoded by ENO1 or ENO3 or ENO2.
- pmet_HMR_4363 [cytosol] + 3.4008e-06 prot_P06733 [extracellular] -> H2O [cytosol] + PEP [cytosol]. (No1), encoded by ENO1.
- ADP + H+ + PEP -> pmet_HMR_4358 in the cytosol. (arm), encoded by PKM or TMEM54 or HCN3.
- pmet_HMR_4358 [cytosol] + 5.8357e-06 prot_P14618 [extracellular] -> ATP [cytosol] + pyruvate [cytosol]. (No1), encoded by PKM.
- pmet_HMR_4358 [cytosol] + 5.8357e-06 prot_Q969K7 [extracellular] -> ATP [cytosol] + pyruvate [cytosol]. (No2), encoded by TMEM54.
- pmet_HMR_4358 [cytosol] + 5.8357e-06 prot_Q9P1Z3 [extracellular] -> ATP [cytosol] + pyruvate [cytosol]. (No3), encoded by HCN3.
- H2O + PEP -> pmet_HMR_4363_REV in the cytosol. (reversible) (arm), encoded by ENO1 or ENO3 or ENO2.
- 3.4008e-06 prot_P06733 [extracellular] + pmet_HMR_4363_REV [cytosol] -> 2-phospho-D-glycerate [cytosol]. (reversible) (No1), encoded by ENO1.
- 2-phospho-D-glycerate -> pmet_HMR_4365 in the cytosol. (arm), encoded by PGAM1 or BPGM.
- pmet_HMR_4365 [cytosol] + 0.075075 prot_P18669 [extracellular] -> 3-phospho-D-glycerate [cytosol]. (No1), encoded by PGAM1.
- 3-phospho-D-glycerate + ATP -> pmet_HMR_4368_REV in the cytosol. (reversible) (arm), encoded by PGK1 or MIA3.
- 3.3347e-07 prot_P00558 [extracellular] + pmet_HMR_4368_REV [cytosol] -> 1,3-bisphospho-D-glycerate [cytosol] + ADP [cytosol]. (reversible) (No1), encoded by PGK1.
- 1,3-bisphospho-D-glycerate + H2O -> pmet_HMR_4370 in the cytosol. (arm), encoded by ACYP1 or ACYP2.
- pmet_HMR_4370 [cytosol] + 1.9562e-07 prot_P07311 [extracellular] -> 3-phospho-D-glycerate [cytosol] + H+ [cytosol] + Pi [cytosol]. (No1), encoded by ACYP1.
- pmet_HMR_4370 [cytosol] + 1.9562e-07 prot_P14621 [extracellular] -> 3-phospho-D-glycerate [cytosol] + H+ [cytosol] + Pi [cytosol]. (No2), encoded by ACYP2.
- 1,3-bisphospho-D-glycerate -> pmet_HMR_4371 in the cytosol. (arm), encoded by PGAM1 or BPGM.
- 0.075075 prot_P18669 [extracellular] + pmet_HMR_4371 [cytosol] -> 2,3-bisphospho-D-glycerate [cytosol] + H+ [cytosol]. (No1), encoded by PGAM1.
- 2,3-bisphospho-D-glycerate [cytosol] + H2O [cytosol] + 0.075075 prot_P07738 [extracellular] -> 3-phospho-D-glycerate [cytosol] + Pi [cytosol]. (No1), encoded by BPGM.
- 0.075075 prot_P07738 [extracellular] + pmet_HMR_4371 [cytosol] -> 2,3-bisphospho-D-glycerate [cytosol] + H+ [cytosol]. (No2), encoded by BPGM.
- 1,3-bisphospho-D-glycerate [cytosol] + H+ [cytosol] + NADH [cytosol] + 3.7742e-06 prot_P04406 [extracellular] -> GAP [cytosol] + NAD+ [cytosol] + Pi [cytosol]. (No1), encoded by GAPDH.
- GAP [cytosol] + 2.9064e-08 prot_P60174 [extracellular] -> DHAP [cytosol]. (reversible) (No1), encoded by TPI1.
- 3.3347e-07 prot_Q5JRA6 [extracellular] + pmet_HMR_4368_REV [cytosol] -> 1,3-bisphospho-D-glycerate [cytosol] + ADP [cytosol]. (reversible) (No2), encoded by MIA3.
- pmet_HMR_4365 [cytosol] + 0.075075 prot_P07738 [extracellular] -> 3-phospho-D-glycerate [cytosol]. (No2), encoded by BPGM.
- 3.4008e-06 prot_P13929 [extracellular] + pmet_HMR_4363_REV [cytosol] -> 2-phospho-D-glycerate [cytosol]. (reversible) (No2), encoded by ENO3.
- 3.4008e-06 prot_P09104 [extracellular] + pmet_HMR_4363_REV [cytosol] -> 2-phospho-D-glycerate [cytosol]. (reversible) (No3), encoded by ENO2.
- pmet_HMR_4363 [cytosol] + 3.4008e-06 prot_P13929 [extracellular] -> H2O [cytosol] + PEP [cytosol]. (No2), encoded by ENO3.
- pmet_HMR_4363 [cytosol] + 3.4008e-06 prot_P09104 [extracellular] -> H2O [cytosol] + PEP [cytosol]. (No3), encoded by ENO2.
- 5.2411e-07 prot_P07738 [extracellular] + pmet_HMR_4365_REV [cytosol] -> 2-phospho-D-glycerate [cytosol]. (reversible) (No2), encoded by BPGM.
- pmet_HMR_4368 [cytosol] + 1.055e-07 prot_Q5JRA6 [extracellular] -> 3-phospho-D-glycerate [cytosol] + ATP [cytosol]. (No2), encoded by MIA3.
- 4.6529e-06 prot_P04075 [extracellular] + pmet_HMR_4375_REV [cytosol] -> DHAP [cytosol] + GAP [cytosol]. (reversible) (No2), encoded by ALDOA.
- pmet_HMR_4379 [cytosol] + 7.7809e-07 prot_P17858 [extracellular] -> ADP [cytosol] + fructose-1,6-bisphosphate [cytosol] + H+ [cytosol]. (No2), encoded by PFKL.
- pmet_HMR_4379 [cytosol] + 7.7809e-07 prot_P08237 [extracellular] -> ADP [cytosol] + fructose-1,6-bisphosphate [cytosol] + H+ [cytosol]. (No3), encoded by PFKM.
- fructose-6-phosphate + UTP -> pmet_HMR_4301 in the cytosol. (arm), encoded by PFKP or PFKL or PFKM or CFAP410.
- 7.7809e-07 prot_Q01813 [extracellular] + pmet_HMR_4301 [cytosol] -> fructose-1,6-bisphosphate [cytosol] + H+ [cytosol] + UDP [cytosol]. (No1), encoded by PFKP.
- 7.7809e-07 prot_P17858 [extracellular] + pmet_HMR_4301 [cytosol] -> fructose-1,6-bisphosphate [cytosol] + H+ [cytosol] + UDP [cytosol]. (No2), encoded by PFKL.
- 7.7809e-07 prot_P08237 [extracellular] + pmet_HMR_4301 [cytosol] -> fructose-1,6-bisphosphate [cytosol] + H+ [cytosol] + UDP [cytosol]. (No3), encoded by PFKM.
- pmet_HMR_4301 [cytosol] + 7.7809e-07 prot_O43822 [extracellular] -> fructose-1,6-bisphosphate [cytosol] + H+ [cytosol] + UDP [cytosol]. (No4), encoded by CFAP410.
- fructose-6-phosphate [cytosol] + 8.3417e-08 prot_P06744 [extracellular] -> glucose-6-phosphate [cytosol]. (No1), encoded by GPI.
- glucose-6-phosphate [cytosol] + 8.3417e-08 prot_P06744 [extracellular] -> fructose-6-phosphate [cytosol]. (reversible) (No1), encoded by GPI.
- fructose-6-phosphate [cytosol] + 8.3417e-08 prot_P06744 [extracellular] -> beta-D-glucose-6-phosphate [cytosol]. (reversible) (No1), encoded by GPI.
- beta-D-glucose-6-phosphate [cytosol] + 8.3417e-08 prot_P06744 [extracellular] -> glucose-6-phosphate [cytosol]. (No1), encoded by GPI.
- glucose-6-phosphate -> pmet_HMR_4396_REV in the cytosol. (reversible) (arm), encoded by PGM1 or PGM2.
- 1.6751e-07 prot_P36871 [extracellular] + pmet_HMR_4396_REV [cytosol] -> glucose-1-phosphate [cytosol]. (reversible) (No1), encoded by PGM1.
- glucose-1-phosphate -> pmet_HMR_4396 in the cytosol. (arm), encoded by PGM1 or PGM2.
- pmet_HMR_4396 [cytosol] + 1.6751e-07 prot_P36871 [extracellular] -> glucose-6-phosphate [cytosol]. (No1), encoded by PGM1.
- glucose-6-phosphate [cytosol] + 8.3417e-08 prot_P06744 [extracellular] -> beta-D-glucose-6-phosphate [cytosol]. (reversible) (No1), encoded by GPI.
- beta-D-glucose-6-phosphate [cytosol] + 8.3417e-08 prot_P06744 [extracellular] -> fructose-6-phosphate [cytosol]. (No1), encoded by GPI.
- pmet_HMR_4396 [cytosol] + 1.6751e-07 prot_Q96G03 [extracellular] -> glucose-6-phosphate [cytosol]. (No2), encoded by PGM2.
- 1.6751e-07 prot_Q96G03 [extracellular] + pmet_HMR_4396_REV [cytosol] -> glucose-1-phosphate [cytosol]. (reversible) (No2), encoded by PGM2.
- 4.6529e-06 prot_P04075 [extracellular] + pmet_HMR_4375 [cytosol] -> fructose-1,6-bisphosphate [cytosol]. (No2), encoded by ALDOA.
- H+ + NADH + pyruvate -> pmet_HMR_4281 in the peroxisome. (arm), encoded by LDHB or LDHA or UEVLD.
- pmet_HMR_4281 [peroxisome] + 1.0046e-06 prot_P07195 [extracellular] -> L-lactate [peroxisome] + NAD+ [peroxisome]. (No1), encoded by LDHB.
- L-lactate + NAD+ -> pmet_HMR_4281_REV in the peroxisome. (reversible) (arm), encoded by LDHB or LDHA or UEVLD.
- 4.6296e-06 prot_P07195 [extracellular] + pmet_HMR_4281_REV [peroxisome] -> H+ [peroxisome] + NADH [peroxisome] + pyruvate [peroxisome]. (reversible) (No1), encoded by LDHB.
- 4.6296e-06 prot_P00338 [extracellular] + pmet_HMR_4281_REV [peroxisome] -> H+ [peroxisome] + NADH [peroxisome] + pyruvate [peroxisome]. (reversible) (No2), encoded by LDHA.
- 4.6296e-06 prot_Q8IX04 [extracellular] + pmet_HMR_4281_REV [peroxisome] -> H+ [peroxisome] + NADH [peroxisome] + pyruvate [peroxisome]. (reversible) (No3), encoded by UEVLD.
- pmet_HMR_4281 [peroxisome] + 1.0046e-06 prot_P00338 [extracellular] -> L-lactate [peroxisome] + NAD+ [peroxisome]. (No2), encoded by LDHA.
- pmet_HMR_4281 [peroxisome] + 1.0046e-06 prot_Q8IX04 [extracellular] -> L-lactate [peroxisome] + NAD+ [peroxisome]. (No3), encoded by UEVLD.
- ATP + glucose -> pmet_HMR_4394 in the cytosol. (arm), encoded by HKDC1 or HK1 or ADPGK or HK2.
- pmet_HMR_4394 [cytosol] + 4.4587e-06 prot_Q2TB90 [extracellular] -> ADP [cytosol] + glucose-6-phosphate [cytosol] + H+ [cytosol]. (No1), encoded by HKDC1.
- pmet_HMR_4394 [cytosol] + 4.4587e-06 prot_P19367 [extracellular] -> ADP [cytosol] + glucose-6-phosphate [cytosol] + H+ [cytosol]. (No2), encoded by HK1.
- pmet_HMR_4394 [cytosol] + 2.3946e-06 prot_Q9BRR6 [extracellular] -> ADP [cytosol] + glucose-6-phosphate [cytosol] + H+ [cytosol]. (No3), encoded by ADPGK.
- pmet_HMR_4394 [cytosol] + 4.4587e-06 prot_P52789 [extracellular] -> ADP [cytosol] + glucose-6-phosphate [cytosol] + H+ [cytosol]. (No4), encoded by HK2.
- beta-D-glucose [cytosol] + 2.3148e-08 prot_Q96C23 [extracellular] -> glucose [cytosol]. (No1), encoded by GALM.
- glucose [cytosol] + 2.3148e-08 prot_Q96C23 [extracellular] -> beta-D-glucose [cytosol]. (reversible) (No1), encoded by GALM.
- ATP + beta-D-glucose -> pmet_HMR_7746 in the cytosol. (arm), encoded by HKDC1 or HK1 or HK2.
- 4.4587e-06 prot_Q2TB90 [extracellular] + pmet_HMR_7746 [cytosol] -> ADP [cytosol] + beta-D-glucose-6-phosphate [cytosol] + H+ [cytosol]. (No1), encoded by HKDC1.
- 4.4587e-06 prot_P19367 [extracellular] + pmet_HMR_7746 [cytosol] -> ADP [cytosol] + beta-D-glucose-6-phosphate [cytosol] + H+ [cytosol]. (No2), encoded by HK1.
- 4.4587e-06 prot_P52789 [extracellular] + pmet_HMR_7746 [cytosol] -> ADP [cytosol] + beta-D-glucose-6-phosphate [cytosol] + H+ [cytosol]. (No3), encoded by HK2.
- ADP [cytosol] + beta-D-glucose [cytosol] + 2.3946e-06 prot_Q9BRR6 [extracellular] -> AMP [cytosol] + beta-D-glucose-6-phosphate [cytosol] + H+ [cytosol]. (No1), encoded by ADPGK.

Genes: ADHFE1, PTGR3, ADH5, AKR1A1, ACSS2, ACSS3, ACSS1, LDHB, LDHA, UEVLD, ALDH3B1, ALDH1A3, ALDH3A2, ALDH2, ALDH1B1, ALDH9A1, ALDH7A1, PFKP, PFKL, PFKM, CFAP410, ALDOC, ALDOA, LOC112694756, PKM, TMEM54, HCN3, ENO1, ENO3, ENO2, PGAM1, BPGM, PGK1, MIA3, ACYP1, ACYP2, GAPDH, FBP1, GPI, TPI1, HKDC1, HK1, ADPGK, HK2, PGM1, PGM2, G6PC3, PDHA1, PDHB, DLD, DLAT, GALM, CAT, GPD2